metaCycRxns (SysBioChalmers/RAVEN): flavin biosynthesis I (bacteria and plants)
Organism: an organism or community that the file does not name
9 reactions.

1. 3,4-Dihydroxy-2-butanone 4-phosphate synthase, EC 4.1.99.12
   D-Ribulose5-phosphate -> 3-4-dihydroxy-2-butanone4-phosphate + Formate + H+

2. 6,7-Dimethyl-8-(1-D-ribityl)lumazine:6,7-dimethyl-8-(1-D-ribityl), EC 2.5.1.78
   4--1-D-Ribitylamino-5-aminouracil + 3-4-dihydroxy-2-butanone4-phosphate -> 6-7-Dimethyl-8--1-D-ribityllumazine + H+ + Phosphate + 2 H2O

3. 6,7-Dimethyl-8-(1-D-ribityl)lumazine:6,7-dimethyl-8-(1-D-ribityl), EC 2.5.1.9
   2 6-7-Dimethyl-8--1-D-ribityllumazine + H+ -> 4--1-D-Ribitylamino-5-aminouracil + Riboflavin

4. ATP:riboflavin 5'-phosphotransferase, EC 2.7.1.26
   ATP + Riboflavin -> ADP + FMN + H+

5. ATP:FMN adenylyltransferase, EC 2.7.7.2
   ATP + FMN + H+ -> FAD + PPi

6. GTP 7,8-8,9-dihydrolase (pyrophosphate-forming), EC 3.5.4.25
   GTP + 3 H2O -> 2,5-Diamino-6-(5'-phosphoribosylamino)-4-pyrimidineone + Formate + PPi + 2 H+

7. 2,5-Diamino-6-hydroxy-4-(5-phosphoribosylamino)-pyrimidine, EC 3.5.4.26
   2,5-Diamino-6-(5'-phosphoribosylamino)-4-pyrimidineone + H+ + H2O -> NH3 + 5-Amino-6--5-phosphoribosylaminouracil

8. 5-amino-6-(5-phosphoribitylamino)uracil:NADP+ 1'-oxidoreductase, EC 1.1.1.193
   5-Amino-6--5-phosphoribosylaminouracil + NADPH + H+ -> 5-Amino-6--5-phosphoribitylaminouracil + NADP

9. pyrimidine phosphatase, EC 3.1.3.104
   5-Amino-6--5-phosphoribitylaminouracil + H2O -> 4--1-D-Ribitylamino-5-aminouracil + Phosphate